creinhardtii (AuReMe/aureme_docker): Ascorbate and aldarate metabolism
Organism: Chlamydomonas reinhardtii
14 reactions and 12 genes.

reaction | equation | compartment | EC | gene rule | PMID
GDP-mannose 3,5-epimerase | GDP-D-mannose <=> GDP-L-galactose | cytosol | - | Cre01.g019250.t1.2 | -
GDP-mannose 3,5-epimerase | GDP-L-gulose <=> GDP-L-galactose | cytosol | - | Cre01.g019250.t1.2 | -
GDP-L-galactose phosphorylase | GDP-L-galactose + Phosphate => alpha-D-Galactose 1-phosphate + GDP + H+ | cytosol | - | Cre13.g588150.t1.2 | -
L-galactose-1-phosphate phosphohydrolase | alpha-D-Galactose 1-phosphate + H2O => D-Galactose + Phosphate | cytosol | - | Cre06.g278202.t1.1 | -
L-galactose:NAD+ 1-oxidoreductase | D-Galactose + NAD+ => L-Galactono-1,4-lactone + NADH + H+ | cytosol | - | Cre14.g630400.t1.2 | -
GDP-mannose 3,5-epimerase | GDP-D-mannose <=> GDP-L-gulose | cytosol | - | Cre01.g019250.t1.2 | -
UDP-glucuronate glucuronohydrolase | UDP-D-glucuronate + H2O => UDP + D-Glucuronate + H+ | cytosol | - | Cre07.g322884.t1.2 or Cre07.g322884.t2.1 | -
L-Galactono-1,4-lactone:ferricytochrome-c oxidoreductase | L-Galactono-1,4-lactone + 2 Ferricytochrome c => Ascorbate + 2 Ferrocytochrome c + 3 H+ | mitochondria | - | Cre13.g567100.t1.1 | -
NADH:monodehydroascorbate oxidoreductase | NAD+ + 2 Ascorbate + H+ <=> NADH + 2 Monodehydroascorbate | mitochondria | - | Cre17.g712100.t1.2 | -
Monodehydroascorbate lyase | 2 Monodehydroascorbate <=> Dehydroascorbate + Ascorbate + 2 H+ | mitochondria | - | - | -
Ascorbate:ferricytochrome-c oxidoreductase | Ascorbate + 2 Ferricytochrome c => Dehydroascorbate + 2 Ferrocytochrome c + 2 H+ | mitochondria | - | Cre13.g567100.t1.1 | -
L-ascorbate:hydrogen-peroxide oxidoreductase | Ascorbate + Hydrogen peroxide => Dehydroascorbate + 2 H2O | mitochondria | - | Cre02.g087700.t1.2 or Cre06.g285150.t1.2 | -
L-ascorbate:oxygen oxidoreductase | O2 + 2 Ascorbate => 2 Dehydroascorbate + 2 H2O | thylakoid Lumen | - | Cre01.g031500.t1.2 | -
glutathione:dehydroascorbate oxidoreductase | Dehydroascorbate + 2 Reduced glutathione => Oxidized glutathione + Ascorbate | thylakoid Lumen | 1.8.5.1 | Cre10.g456750.t1.2 | -

Genes: Cre01.g019250.t1.2, Cre17.g712100.t1.2, Cre01.g031500.t1.2, Cre10.g456750.t1.2, Cre07.g322884.t1.2, Cre07.g322884.t2.1, Cre13.g588150.t1.2, Cre06.g278202.t1.1, Cre14.g630400.t1.2, Cre13.g567100.t1.1, Cre02.g087700.t1.2, Cre06.g285150.t1.2